One subsystem of output (mishakula-group/BioEMMA_article), a genome-scale metabolic model of an organism or community that the file does not name: 6 reactions and 6 genes.

1. (R)-3-Hydroxytetradecanoly-[acyl-carrier-protein]:UDP-N-acetyl-glucosamine 3-O-(3-hydroxytetradecanoyl)transferase, EC 2.3.1.129
   UDP-N-acetylglucosamine + HMA → UDP-3-O-(beta-hydroxymyristoyl)-N-acetylglucosamine + ACP  (cytosol)
   Genes: GJPNBCKF_01676

2. UDP-3-O-[(3R)-3-hydroxymyristoyl]-N-acetylglucosamine amidohydrolase, EC 3.5.1.108
   H2O + UDP-3-O-(beta-hydroxymyristoyl)-N-acetylglucosamine ⇌ Acetate + UDP-3-O-(beta-hydroxymyristoyl)-D-glucosamine  (cytosol)
   Genes: GJPNBCKF_01593

3. (3R)-3-hydroxymyristoyl-[acyl-carrier protein]:UDP-3-O-[(3R)-3-hydroxymyristoyl]-alpha-D-glucosamine N-acetyltransferase, EC 2.3.1.191
   UDP-3-O-(beta-hydroxymyristoyl)-D-glucosamine + HMA → H+ + UDP-2,3-bis(3-hydroxytetradecanoyl)glucosamine + ACP  (cytosol)
   Genes: GJPNBCKF_01674

4. UDP-2,3-bis[(3R)-3-hydroxymyristoyl]-alpha-D-glucosamine 2,3-bis[(3R)-3-hydroxymyristoyl]-beta-D-glucosaminyl 1-phosphate phosphohydrolase, EC 3.6.1.54
   H2O + UDP-2,3-bis(3-hydroxytetradecanoyl)glucosamine → 2 H+ + UMP + Lipid X  (cytosol)
   Genes: GJPNBCKF_03838

5. UDP-2,3-bis(3-hydroxytetradecanoyl)glucosamine:2,3-bis-(3-hydroxytetradecanoyl)-alpha-D-glucosaminyl-1-phosphate 2,3-bis(3-hydroxytetradecanoyl)-glucosaminyltransferase, EC 2.4.1.182
   UDP-2,3-bis(3-hydroxytetradecanoyl)glucosamine + Lipid X ⇌ UDP + Lipid A disaccharide  (cytosol)
   Genes: GJPNBCKF_01677

6. ATP:2,3,2',3'-tetrakis(3-hydroxytetradecanoyl)-D-glucosaminyl-beta-D-1,6-glucosaminyl-alpha-phosphate 4-O'-phosphotransferase, EC 2.7.1.130
   ATP + Lipid A disaccharide → H+ + ADP + Lipid IV(A)  (cytosol)
   Genes: GJPNBCKF_00488

Genes: GJPNBCKF_03838, GJPNBCKF_01593, GJPNBCKF_01677, GJPNBCKF_00488, GJPNBCKF_01674, GJPNBCKF_01676

Subsystem: lipid IVA biosynthesis (generic)